Gut microbiome atlas model msp_0601c: Purine metabolism
Organism: Anaerofustis stercorihominis (metagenomic species pangenome msp_0601c)
61 reactions.
The model file names no subsystems; reactions are grouped by the subsystem or pathway that their identifiers have in BiGG, VMH, KEGG or MetaCyc, so a group may be only a fragment of its pathway.

- H2O + ATP => ADP + Phosphate + H+ in the cytosol. ATP phosphohydrolase (protein-secreting) (EC 3.6.1.3, 3.6.1.5, 3.6.1.8, 3.6.1.15, 3.6.3.1, 3.6.3.2, 3.6.3.3, 3.6.3.4, 3.6.3.5, 3.6.3.6, 3.6.3.7, 3.6.3.8, 3.6.3.9, 3.6.3.10, 3.6.3.11, 3.6.3.12, 3.6.3.14, 3.6.3.15, 3.6.3.16, 3.6.3.17, 3.6.3.18, 3.6.3.19, 3.6.3.20, 3.6.3.21, 3.6.3.22, 3.6.3.23, 3.6.3.24, 3.6.3.25, 3.6.3.26, 3.6.3.27, 3.6.3.28, 3.6.3.29, 3.6.3.30, 3.6.3.31, 3.6.3.32, 3.6.3.33, 3.6.3.34, 3.6.3.35, 3.6.3.36, 3.6.3.37, 3.6.3.38, 3.6.3.39, 3.6.3.40, 3.6.3.41, 3.6.3.42, 3.6.3.43, 3.6.3.44, 3.6.3.46, 3.6.3.47, 3.6.3.48, 3.6.3.49, 3.6.3.50, 3.6.3.51, 3.6.3.52, 3.6.3.53, 3.6.4.1, 3.6.4.2, 3.6.4.3, 3.6.4.4, 3.6.4.5, 3.6.4.6, 3.6.4.7, 3.6.4.8, 3.6.4.9, 3.6.4.10, 3.6.4.11, 3.6.1.-), no gene assigned.
- ATP + AMP <=> 2 ADP in the cytosol. ATP:AMP phosphotransferase (EC 2.7.4.3), no gene assigned.
- ATP + CO2 + NH3 <=> ADP + H+ + Carbamoylphosphate in the cytosol. ATP:carbamate phosphotransferase (EC 2.7.2.2), no gene assigned.
- H2O + AMP <=> ribose-5-phosphate + Adenine in the cytosol. AMP phosphoribohydrolase (EC 3.2.2.4), no gene assigned.
- PRPP + Adenine => PPi + AMP in the cytosol. AMP:pyrophosphate phosphoribosyltransferase (EC 2.4.2.7, 2.4.2.8), no gene assigned.
- Phosphate + H+ + Adenosine <=> Adenine + Ribose 1-phosphate in the cytosol. Adenosine:orthophosphate ribosyltransferase (EC 2.4.2.1), no gene assigned.
- Phosphate + H+ + Deoxyadenosine <=> Adenine + deoxyribose-1-phosphate in the cytosol. Deoxyadenosine:orthophosphate ribosyltransferase (EC 2.4.2.1, 2.4.2.4), no gene assigned.
- Phosphate + H+ + Deoxyguanosine <=> Guanine + deoxyribose-1-phosphate in the cytosol. Deoxyguanosine:orthophosphate ribosyltransferase (EC 2.4.2.1, 2.4.2.4), no gene assigned.
- PRPP + Guanine => PPi + GMP in the cytosol. GMP:pyrophosphate phosphoribosyltransferase (EC 2.4.2.7, 2.4.2.8, 2.4.2.22), no gene assigned.
- ATP + GMP <=> ADP + GDP in the cytosol. ATP:(d)GMP phosphotransferase (EC 2.7.4.8), no gene assigned.
- H2O + GMP => Phosphate + H+ + Guanosine in the cytosol. Guanosine 5'-monophosphate phosphohydrolase (EC 3.1.3.5, 3.1.3.5), no gene assigned.
- Phosphate + H+ + Guanosine <=> Guanine + Ribose 1-phosphate in the cytosol. guanosine:orthophosphate ribosyltransferase (EC 2.4.2.1, 2.4.2.15), no gene assigned.
- Phosphate + H+ + Inosine <=> HYXN + Ribose 1-phosphate in the cytosol. inosine:orthophosphate ribosyltransferase (EC 2.4.2.1, 2.4.2.15), no gene assigned.
- PRPP + HYXN => PPi + IMP in the cytosol. IMP:pyrophosphate phosphoribosyltransferase (EC 2.4.2.8), no gene assigned.
- H2O + IMP => Phosphate + H+ + Inosine in the cytosol. Inosine 5'-monophosphate phosphohydrolase (EC 3.1.3.5, 3.1.3.5), no gene assigned.
- H2O + IMP <=> FAICAR in the cytosol. IMP 1,2-hydrolase (decyclizing) (EC 3.5.4.10), no gene assigned.
- H2O + NAD + IMP <=> NADH + H+ + XMP in the cytosol. IMP:NAD+ oxidoreductase (EC 1.1.1.205), no gene assigned.
- ATP + NH3 + XMP <=> PPi + AMP + H+ + GMP in the cytosol. Xanthosine-5'-phosphate:ammonia ligase (AMP-forming) (EC 6.3.4.1, 6.3.5.2), no gene assigned.
- H2O + ATP + L-Glutamine + XMP => PPi + AMP + L-Glutamate + H+ + GMP in the cytosol. Xanthosine-5'-phosphate:L-glutamine amido-ligase (AMP-forming) (EC 6.3.5.2), no gene assigned.
- H2O + XMP => Phosphate + H+ + Xanthosine in the cytosol. Xanthosine 5'-phosphate phosphohydrolase (EC 3.1.3.5, 3.1.3.5), no gene assigned.
- Phosphate + H+ + Xanthosine <=> XAN + Ribose 1-phosphate in the cytosol. Xanthosine:orthophosphate ribosyltransferase (EC 2.4.2.1), no gene assigned.
- PRPP + XAN => PPi + XMP in the cytosol. XMP:pyrophosphate phosphoribosyltransferase (EC 2.4.2.22, 2.4.2.8), no gene assigned.
- GTP + L-Aspartate + IMP <=> Phosphate + GDP + 2 H+ + Adenylosuccinate in the cytosol. IMP:L-aspartate ligase (GDP-forming) (EC 6.3.4.4), no gene assigned.
- Adenylosuccinate <=> AMP + Fumarate in the cytosol. N6-(1,2-Dicarboxyethyl)AMP AMP-lyase (EC 4.3.2.2), no gene assigned.
- SAICAR <=> Fumarate + AICAR in the cytosol. 1-(5'-Phosphoribosyl)-5-amino-4-(N-succinocarboxamide)-imidazole (EC 4.3.2.2), no gene assigned.
- 10-Formyltetrahydrofolate + AICAR => Tetrahydrofolate + FAICAR in the cytosol. 10-Formyltetrahydrofolate:5'-phosphoribosyl-5-amino-4- (EC 2.1.2.3), no gene assigned.
- Phosphate + H+ + Deoxyinosine <=> HYXN + deoxyribose-1-phosphate in the cytosol. Deoxyinosine:orthophosphate ribosyltransferase (EC 2.4.2.1, 2.4.2.4), no gene assigned.
- H2O + AMP => Phosphate + H+ + Adenosine in the cytosol. Adenosine 5'-monophosphate phosphohydrolase (EC 3.1.3.5, 3.1.3.5), no gene assigned.
- H2O + AppppA => ATP + AMP in the cytosol. P1,P4-Bis(5'-adenosyl) tetraphosphate nucleotidohydrolase (EC 3.6.1.17), no gene assigned.
- H2O + GTP => PPi + GMP in the cytosol. Guanosine 5'-triphosphate pyrophosphohydrolase (EC 3.6.1.8, 3.6.1.19), no gene assigned.
- ATP + GTP => AMP + Guanosine 5'-triphosphate,3'-diphosphate in the cytosol. ATP:GTP 3'-pyrophosphotransferase (EC 2.7.6.5), no gene assigned.
- H2O + Guanosine 5'-triphosphate,3'-diphosphate => Phosphate + H+ + Guanosine 3',5'-bis(diphosphate) in the cytosol. Guanosine 3'-diphosphate 5'-triphosphate 5'-phosphohydrolase (EC 3.6.1.11, 3.6.1.40), no gene assigned.
- H2O + Guanosine 3',5'-bis(diphosphate) => PPi + GDP in the cytosol. Guanosine-3',5'-bis(diphosphate) 3'-pyrophosphohydrolase (EC 3.1.7.2), no gene assigned.
- GDP + Phosphoenolpyruvate => Pyruvate + GTP in the cytosol. GTP:pyruvate O2-phosphotransferase (EC 2.7.1.40), no gene assigned.
- ATP + Sulfate + H+ => PPi + APS in the cytosol. ATP:sulfate adenylyltransferase (EC 2.7.7.4), no gene assigned.
- ATP + APS => ADP + 3-phosphoadenylylsulfate in the cytosol. ATP:adenylylsulfate 3'-phosphotransferase (EC 2.7.1.25), no gene assigned.
- H2O + ITP => PPi + IMP in the cytosol. Inosine 5'-triphosphate pyrophosphohydrolase (EC 3.6.1.8, 3.6.1.19), no gene assigned.
- H2O + ADPribose => AMP + ribose-5-phosphate in the cytosol. ADPribose ribophosphohydrolase (EC 3.6.1.13), no gene assigned.
- H2O + L-Glutamine + PRPP => PPi + L-Glutamate + 5-Phosphoribosylamine in the cytosol. 5-Phosphoribosylamine:pyrophosphate phosphoribosyltransferase (EC 2.4.2.14), no gene assigned.
- ATP + Glycine + 5-Phosphoribosylamine => ADP + Phosphate + H+ + GAR in the cytosol. 5-Phospho-D-ribosylamine:glycine ligase (ADP-forming) (EC 6.3.4.13), no gene assigned.
- 10-Formyltetrahydrofolate + GAR => H+ + Tetrahydrofolate + N-Formyl-GAR in the cytosol. 10-Formyltetrahydrofolate:5'-phosphoribosylglycinamide (EC 2.1.2.2), no gene assigned.
- H2O + ATP + L-Glutamine + N-Formyl-GAR => ADP + Phosphate + L-Glutamate + H+ + 5'-Phosphoribosylformylglycinamidine in the cytosol. 5'-Phosphoribosylformylglycinamide:L-glutamine amido-ligase (EC 6.3.5.3), no gene assigned.
- ATP + 5'-Phosphoribosylformylglycinamidine <=> ADP + Phosphate + H+ + AIR in the cytosol. 2-(Formamido)-N1-(5-phosphoribosyl)acetamidine cyclo-ligase (EC 6.3.3.1), no gene assigned.
- H2O + GppppG => GTP + GMP in the cytosol. P1,P4-Bis(5'-nucleosyl)-tetraphosphate nucleotidohydrolase (EC 3.6.1.17), no gene assigned.
- H2O + XppppX => XMP + XTP in the cytosol. P1,P4-Bis(5'-nucleosyl)-tetraphosphate nucleotidohydrolase (EC 3.6.1.17), no gene assigned.
- H2O + XTP => PPi + XMP in the cytosol. XTP pyrophosphohydrolase (EC 3.6.1.19), no gene assigned.
- H2O + dITP => PPi + dIMP in the cytosol. 2'-Deoxyinosine-5'-triphosphate pyrophosphohydrolase (EC 3.6.1.19), no gene assigned.
- H2O + 2',3'-Cyclic AMP => 3'-AMP in the cytosol. 2',3'-Cyclic AMP 3'-nucleotidohydrolase (EC 3.1.4.16), no gene assigned.
- H2O + 3'-AMP => Phosphate + H+ + Adenosine in the cytosol. 3'-Adenosine monophosphate phosphohydrolase (EC 3.1.3.6), no gene assigned.
- PRPP + 5-Amino-4-imidazolecarboxyamide => PPi + AICAR in the cytosol. 1-(5'-Phosphoribosyl)-5-amino-4-imidazolecarboxamide:pyrophosphate (EC 2.4.2.7), no gene assigned.
- ATP + L-Aspartate + 5'-Phosphoribosyl-4-carboxy-5-aminoimidazole => ADP + Phosphate + 2 H+ + SAICAR in the cytosol. 1-(5-Phosphoribosyl)-5-amino-4-carboxyimidazole:L-aspartate ligase (EC 6.3.2.6), no gene assigned.
- H2O + 2',3'-Cyclic GMP => Gp in the cytosol. 2',3'-Cyclic GMP 3'-nucleotidohydrolase (EC 3.1.4.16), no gene assigned.
- H2O + Gp => Phosphate + H+ + Guanosine in the cytosol. Guanosine 3'-phosphate phosphohydrolase (EC 3.1.3.6), no gene assigned.
- 5'-Phosphoribosyl-4-carboxy-5-aminoimidazole => H+ + 5-phosphoribosyl-5-carboxyaminoimidazole in the cytosol. 5-carboxyamino-1-(5-phospho-D-ribosyl)imidazole carboxymutase (EC 5.4.99.18), no gene assigned.
- GDP + trdrd => H2O + dGDP + trdox in the cytosol. Ribonucleotide reductase: GDP (EC 1.17.4.1), no gene assigned.
- Phosphoenolpyruvate + dGDP => Pyruvate + dGTP in the cytosol. dATP:pyruvate O2-phosphotransferase (EC 2.7.1.40), no gene assigned.
- H2O + dGTP => PPi + dGMP in the cytosol. 2'-Deoxyguanosine 5'-triphosphate pyrophosphohydrolase (EC 3.6.1.19), no gene assigned.
- H2O + dGMP => Phosphate + H+ + Deoxyguanosine in the cytosol. 2'-Deoxyguanosine 5'-monophosphate phosphohydrolase (EC 3.1.3.5, 3.1.3.5), no gene assigned.
- H+ + Deoxyguanosine + Triphosphate => H2O + dGTP in the cytosol. dGTP triphosphohydrolase (EC 3.1.5.1), no gene assigned.
- ATP + dGMP <=> ADP + dGDP in the cytosol. ATP:(d)GMP phosphotransferase (EC 2.7.4.12, 2.7.4.8), no gene assigned.
- GTP + trdrd => H2O + dGTP + trdox in the cytosol. Ribonucleotide reductase: GTP (EC 1.17.4.2), no gene assigned.